# Sulfur relay system - Ochrobactrum sp. EEELCW01
KEGG pathway ocl04122
Organism: Ochrobactrum sp. EEELCW01 (Prokaryotes > Bacteria > Alphaproteobacteria > Ochrobactrum)
Derived from the reference map by orthology, which does not show that the pathway is active here.
Only part of this genome's gene assignments is listed here.
Class: Genetic Information Processing > Folding, sorting and degradation

Ubiquitin and ubiquitin-like proteins (Ubls) are signalling messengers that control many cellular functions, such as cell proliferation, apoptosis, and DNA repair. It is suggested that Ub-protein modification evolved from prokaryotic sulfurtransfer systems. Molybdenum cofactor (Moco) and thiamin are sulfur-containing cofactors whose biosynthesis includes a key sulfur transfer step that uses unique sulfur carrier proteins, MoaD and ThiS. Ubiquitin, MoaD, and ThiS are all structurally related proteins whose C-termini are activated through adenylation by homologous E1-like enzymes. s2T biosynthesis may share similar chemistry with Moco and thiamin synthesis. In Saccharomyces cerevisiae, Urm1 and Uba4 function as part of a ubl protein conjugation system, though they have sequence homology to bacterial sulfur-transfer enzymes and the ability to function in sulfur transfer.

Interactions and regulation (reference wiring, genes placed by orthology):
Key: -> activation, -| inhibition, => induced expression, =| repressed expression, --- binding, -+- dissociation, ..> indirect effect, -/- lost interaction, ... state change.
moaD --- moeB
moaD -> GTN27_03630 [MOCS2B]

Genes:
mnmA (GTN27_08875): tRNA-uridine 2-sulfurtransferase [K00566; EC 2.8.1.13]
sseA (GTN27_05985): thiosulfate/3-mercaptopyruvate sulfurtransferase [K01011; EC 2.8.1.1, 2.8.1.2]
thiS (GTN27_01130): sulfur carrier protein [K03154]
GTN27_03630: molybdopterin synthase catalytic subunit [K03635; EC 2.8.1.12]
moaD (GTN27_03635): sulfur-carrier protein [K03636]
moaC (GTN27_06535): cyclic pyranopterin monophosphate synthase [K03637; EC 4.6.1.17]
moaA (GTN27_05570): GTP 3',8-cyclase [K03639; EC 4.1.99.22]
moeB (GTN27_00020): molybdopterin-synthase adenylyltransferase [K21029; EC 2.7.7.80]
